Cardiolipin Biosynthesis CL(14:0/16:0/22:5(7Z,10Z,13Z,16Z,19Z)/20:5(5Z,8Z,11Z,14Z,17Z)) (SMP0628314)

Organism: Rattus norvegicus
Category: Metabolite Pathway / Metabolic

Description:
Cardiolipin (CL) is an important component of the inner mitochondrial membrane where it constitutes about 20% of the total lipid composition. It is essential for the optimal function of numerous enzymes that are involved in mitochondrial energy metabolism (Wikipedia). Cardiolipin biosynthesis occurs mainly in the mitochondria, but there also exists an alternative synthesis route for CDP-diacylglycerol that takes place in the endoplasmic reticulum. This second route may supplement this pathway. All membrane-localized enzymes are coloured dark green in the image. First, dihydroxyacetone phosphate (or glycerone phosphate) from glycolysis is used by the cytosolic enzyme glycerol-3-phosphate dehydrogenase [NAD(+)] to synthesize sn-glycerol 3-phosphate. Second, the mitochondrial outer membrane enzyme glycerol-3-phosphate acyltransferase esterifies an acyl-group to the sn-1 position of sn-glycerol 3-phosphate to form 1-acyl-sn-glycerol 3-phosphate (lysophosphatidic acid or LPA). Third, the enzyme 1-acyl-sn-glycerol-3-phosphate acyltransferase converts LPA into phosphatidic acid (PA or 1,2-diacyl-sn-glycerol 3-phosphate) by esterifying an acyl-group to the sn-2 position of the glycerol backbone. PA is then transferred to the inner mitochondrial membrane to continue cardiolipin synthesis. Fourth, magnesium-dependent phosphatidate cytidylyltransferase catalyzes the conversion of PA into CDP-diacylglycerol. Fifth, CDP-diacylglycerol--glycerol-3-phosphate 3-phosphatidyltransferase synthesizes phosphatidylglycerophosphate (PGP). Sixth, phosphatidylglycerophosphatase and protein-tyrosine phosphatase dephosphorylates PGP to form phosphatidylglycerol (PG). Last, cardiolipin synthase catalyzes the synthesis of cardiolipin by transferring a phosphatidyl group from a second CDP-diacylglycerol to PG. It requires a divalent metal cation cofactor.

References:
PMID 15057822, PMID 22673903, PMID 15489334, PMID 15632090